One subsystem of AGORA2 Enterococcus faecalis T2, a genome-scale metabolic model of Enterococcus faecalis T2, version 2.01: 24 reactions and 41 genes.

- 5-Deoxyadenosine + H2O => 5-deoxyribose + Adenine in the cytosol. 5-deoxyadenosine nuclosidase, no gene assigned.
- S-Adenosyl-L-methionine + H+ => S-Adenosylmethioninamine + CO2 in the cytosol. Adenosylmethionine Decarboxylase (EC 4.1.1.50), no gene assigned. Rhea 15984; KEGG R00178; MetaNetX MNXR95455.
- agmatinium(2+) + H2O => N-Carbamoylputrescine + Ammonium in the cytosol. Agmantine deiminase (EC 3.5.3.12), encoded by WP_002358710.1 or EFBG_RS10530. MetaNetX MNXR81576.
- L-arginine + H2O => L-citrulline + Ammonium in the cytosol. Arginine deiminase (EC 3.5.3.6), encoded by (EFBG_RS14445 or WP_002356129.1) or (EFBG_RS14445 or WP_002356129.1). MetaNetX MNXR81722.
- ATP + CO2 + Ammonium <=> ADP + Carbamoyl phosphate + 2 H+ in the cytosol. Carbamate kinase (EC 2.7.2.2), encoded by EFBG_RS10535 or WP_002359647.1 or EFBG_RS14455 or WP_002355590.1 or EFBG_RS08750 or EFBG_RS16720. MetaNetX MNXR81878.
- N(2)-acetyl-L-ornithine + Carbamoyl phosphate => N-Acetyl-L-citrulline + phosphate in the cytosol. N-acetylornithine carbamoyltransferase (EC 2.1.3.9), encoded by WP_002360299.1 or EFBG_RS20545. MetaNetX MNXR8742.
- 2-Oxoglutarate + erythro-4-hydroxy-L-glutamate(1-) => 4-hydroxy-2-oxoglutarate(2-) + L-glutamate in the cytosol. L-Erythro-4-Hydroxyglutamate:2-Oxoglutarate Aminotransferase (EC 2.6.1.1), encoded by WP_002358819.1 or EFBG_RS11250 or EFBG_RS14500 or WP_002359774.1 or EFBG_RS17500. MetaNetX MNXR33771.
- 4-hydroxy-2-oxoglutarate(2-) <=> glyoxylate + Pyruvate in the cytosol. 2-dehydro-3-deoxy-phosphogluconate aldolase (EC 4.1.2.14), encoded by ((EFBG_RS12705 or EFBG_RS08935 or WP_002359031.1 or EFBG_RS17750) and (EFBG_RS17750 or EFBG_RS08935 or EFBG_RS12705)) or (EFBG_RS12705 or WP_002359031.1 or EFBG_RS17750 or EFBG_RS08935). MetaNetX MNXR1487.
- ATP + L-glutamate => ADP + L-Glutamate 5-phosphate in the cytosol. glutamate 5-kinase (EC 2.7.2.11), encoded by 565637.4.1300.peg. MetaNetX MNXR32778.
- L-Glutamate 5-phosphate + H+ + NADPH <=> L-Glutamate 5-semialdehyde + NADP+ + phosphate in the cytosol. Glutamate-5-semialdehyde dehydrogenase, reversible (EC 1.2.1.41), encoded by 565637.4.1299.peg. MetaNetX MNXR2454.
- N(2)-acetyl-L-ornithine + L-glutamate <=> N-acetyl-L-glutamate(2-) + Ornithine in the cytosol. ornithine transacetylase (EC 2.3.1.35), encoded by 565637.4.2693_17.peg or 565637.4.882_17.peg. MetaNetX MNXR32051.
- 4-Aminobutanoate + L-arginine <=> 4-Guanidinobutanoate + Ornithine in the cytosol. L-Arginine:glycine amidinotransferase, encoded by EFBG_RS13765.
- 4-Guanidinobutanoate + H2O <=> 4-Aminobutanoate + Urea in the cytosol. 4-Guanidinobutanoate amidinohydrolase, encoded by EFBG_RS08770 or EFBG_RS22680 or EFBG_RS08715 or EFBG_RS22685.
- Ornithine => Ammonium + L-proline in the cytosol. ornithine cyclodeaminase (EC 4.3.1.12), encoded by 565637.4.1365.peg. MetaNetX MNXR83536.
- NADP+ + L-proline <=> 1-Pyrroline-5-carboxylate + 2 H+ + NADPH in the cytosol. L-ProlineNADP+ 5-oxidoreductase (EC 1.5.1.2), encoded by WP_002358864.1 or EFBG_RS11575 or EFBG_RS17270 or WP_002359741.1. MetaNetX MNXR7299.
- NAD+ + L-proline => 1-Pyrroline-5-carboxylate + 2 H+ + NADH in the cytosol. L-ProlineNAD+ 5-Oxidoreductase (EC 1.5.1.2, 1.5.99.8), encoded by WP_002358864.1 or EFBG_RS11575 or EFBG_RS17270 or WP_002359741.1. Rhea 14108; KEGG R01248; MetaNetX MNXR102303.
- 2-Oxoglutarate + Ornithine => L-Glutamate 5-semialdehyde + L-glutamate in the cytosol. ornithine transaminase (EC 2.6.1.13), no gene assigned. MetaNetX MNXR32050.
- gamma-glutamyl-gamma-butyraldehyde + H2O + NADP+ <=> gamma-glutamyl-gamma aminobutyric acid + 2 H+ + NADPH in the cytosol. gamma-glutamyl-gamma aminobutyric acid dehydrogenase (EC 1.2.1.-), encoded by WP_002360553.1 or EFBG_RS22095. MetaNetX MNXR2598.
- gamma-glutamyl-gamma-butyraldehyde + H2O + NAD+ <=> gamma-glutamyl-gamma aminobutyric acid + 2 H+ + NADH in the cytosol. Gamma-glutamyl-gamma aminobutyric acid dehydrogenase, NAD (EC 1.2.1.-), encoded by EFBG_RS22095 or WP_002360553.1. MetaNetX MNXR85589.
- Glutathionylspermidine + H2O => Reduced glutathione + Spermidine in the cytosol. Glutathionylspermidine amidase (EC 3.5.1.78), encoded by WP_002389547.1. MetaNetX MNXR2822.
- Putrescine + Spermidine <=> trimethylenediaminium + Homospermidine in the cytosol. Spermidine:putrescine 4-aminobutyltransferase, encoded by WP_025186158.1 or WP_002358342.1.
- 2 Putrescine <=> Homospermidine + Ammonium in the cytosol. Putrescine:putrescine 4-aminobutyltransferase (ammonia-forming), encoded by WP_025186158.1 or WP_002358342.1.
- 5-Methylthioadenosine + H2O => 5-Methylthio-D-ribose + Adenine in the cytosol. methylthioadenosine nucleosidase (EC 3.2.2.16), encoded by EFBG_RS15875 and EFBG_RS15875. MetaNetX MNXR3638.
- 2 H2O + 2 H+ + N2-Succinyl-L-arginine => CO2 + 2 Ammonium + N2-Succinyl-L-ornithine in the cytosol. Succinylarginine dihydrolase (EC 2.6.1.69), encoded by WP_002356129.1 or EFBG_RS14445. MetaNetX MNXR84149.

Genes: EFBG_RS08770, EFBG_RS22680, EFBG_RS08715, EFBG_RS22685, WP_002360299.1, EFBG_RS20545, WP_002358710.1, EFBG_RS10530, EFBG_RS13765, EFBG_RS14445, WP_002356129.1, EFBG_RS10535, WP_002359647.1, EFBG_RS14455, WP_002355590.1, EFBG_RS08750, EFBG_RS16720, EFBG_RS12705, EFBG_RS08935, WP_002359031.1, EFBG_RS17750, WP_002358819.1, EFBG_RS11250, EFBG_RS14500, WP_002359774.1, EFBG_RS17500, 565637.4.1299.peg, WP_002360553.1, EFBG_RS22095, 565637.4.1300.peg, WP_002389547.1, EFBG_RS15875, 565637.4.1365.peg, 565637.4.2693_17.peg, 565637.4.882_17.peg, WP_002358864.1, EFBG_RS11575, EFBG_RS17270, WP_002359741.1, WP_025186158.1, WP_002358342.1

Subsystem: Arginine and proline metabolism